# Cardiolipin Biosynthesis CL(a-13:0/i-16:0/i-18:0/i-18:0) (SMP0046772, PW047678)

Organism: Homo sapiens
Category: Disease

## Description
Cardiolipin (CL) is an important component of the inner mitochondrial membrane where it constitutes about 20% of the total lipid composition. It is essential for the optimal function of numerous enzymes that are involved in mitochondrial energy metabolism. (Wikipedia) Cardiolipin biosynthesis occurs mainly in the mitochondria, but there also exists an alternative synthesis route for CDP-diacylglycerol that takes place in the endoplasmic reticulum. This second route may supplement this pathway. All membrane-localized enzymes are coloured dark green in the image. First, dihydroxyacetone phosphate (or glycerone phosphate) from glycolysis is used by the cytosolic enzyme glycerol-3-phosphate dehydrogenase [NAD(+)] to synthesize sn-glycerol 3-phosphate. Second, the mitochondrial outer membrane enzyme glycerol-3-phosphate acyltransferase esterifies an acyl-group to the sn-1 position of sn-glycerol 3-phosphate to form 1-acyl-sn-glycerol 3-phosphate (lysophosphatidic acid or LPA). Third, the enzyme 1-acyl-sn-glycerol-3-phosphate acyltransferase converts LPA into phosphatidic acid (PA or 1,2-diacyl-sn-glycerol 3-phosphate) by esterifying an acyl-group to the sn-2 position of the glycerol backbone. PA is then transferred to the inner mitochondrial membrane to continue cardiolipin synthesis. Fourth, magnesium-dependent phosphatidate cytidylyltransferase catalyzes the conversion of PA into CDP-diacylglycerol. Fifth, CDP-diacylglycerol--glycerol-3-phosphate 3-phosphatidyltransferase synthesizes phosphatidylglycerophosphate (PGP). Sixth, phosphatidylglycerophosphatase and protein-tyrosine phosphatase dephosphorylates PGP to form phosphatidylglycerol (PG). Last, cardiolipin synthase catalyzes the synthesis of cardiolipin by transferring a phosphatidyl group from a second CDP-diacylglycerol to PG. It requires a divalent metal cation cofactor. Newly synthesized cardiolipins undergo remodeling, a process carried out by the enzyme tafazzin. A mutated tafazzin gene disrupts this post-synthetic remodeling and causes Barth syndrome (BTHS), an X-linked human disease (PMID: 16973164). BTHS patients seem to lack acyl specificity and consequently, many potential cardiolipin species can exist (PMID: 16226238).

## Proteins
Phosphatidate cytidylyltransferase 2 (CDS2, O95674); Cardiolipin synthase (CRLS1, Q9UJA2); CDP-diacylglycerol--glycerol-3-phosphate 3-phosphatidyltransferase, mitochondrial (PGS1, Q32NB8); Glycerol-3-phosphate acyltransferase 1, mitochondrial (GPAM, Q9HCL2); Glycerol-3-phosphate dehydrogenase [NAD(+)], cytoplasmic (GPD1, P21695); Phosphatidylglycerophosphatase and protein-tyrosine phosphatase 1 (PTPMT1, Q8WUK0); 1-acyl-sn-glycerol-3-phosphate acyltransferase epsilon (AGPAT5, Q9NUQ2)

## Metabolites
Anteisotridecanoyl-CoA; CDP-DG(a-13:0/i-16:0); CDP-DG(i-18:0/i-18:0); CL(a-13:0/i-16:0/i-18:0/i-18:0); Coenzyme A; Cytidine monophosphate; Cytidine triphosphate; Dihydroxyacetone phosphate; Glycerol 3-phosphate; Hydrogen Ion; Isohexadecanoyl-CoA; LPA(a-13:0/0:0); NAD; NADH; PA(a-13:0/i-16:0); PG(a-13:0/i-16:0); PGP(a-13:0/i-16:0); Phosphate; Pyrophosphate; Water

## Steps
1. NADH + Dihydroxyacetone phosphate + Hydrogen Ion => NAD + Glycerol 3-phosphate; enzyme: Glycerol-3-phosphate dehydrogenase [NAD(+)], cytoplasmic (GPD1)
2. Anteisotridecanoyl-CoA + Glycerol 3-phosphate => Coenzyme A + LPA(a-13:0/0:0); enzyme: Glycerol-3-phosphate acyltransferase 1, mitochondrial (GPAM)
3. Isohexadecanoyl-CoA + LPA(a-13:0/0:0) => Coenzyme A + PA(a-13:0/i-16:0); enzyme: 1-acyl-sn-glycerol-3-phosphate acyltransferase epsilon (AGPAT5)
4. Cytidine triphosphate + PA(a-13:0/i-16:0) => CDP-DG(a-13:0/i-16:0) + Pyrophosphate; enzyme: Phosphatidate cytidylyltransferase 2 (CDS2); EC 2.7.7.41
5. CDP-DG(a-13:0/i-16:0) + Glycerol 3-phosphate => Cytidine monophosphate + PGP(a-13:0/i-16:0); enzyme: CDP-diacylglycerol--glycerol-3-phosphate 3-phosphatidyltransferase, mitochondrial (PGS1); EC 2.7.8.5
6. Water + PGP(a-13:0/i-16:0) => Phosphate + PG(a-13:0/i-16:0); enzyme: Phosphatidylglycerophosphatase and protein-tyrosine phosphatase 1 (PTPMT1)
7. CDP-DG(i-18:0/i-18:0) + PG(a-13:0/i-16:0) => Cytidine monophosphate + CL(a-13:0/i-16:0/i-18:0/i-18:0); enzyme: Cardiolipin synthase (CRLS1)

## Linked pathways
Glycolysis via Dihydroxyacetone phosphate

## References
PMID 16678169, PMID 21173190, PMID 22409430, PMID 18238778, PMID 16460752, PMID 24549054, PMID 7772607, PMID 14702039, PMID 17974005